Reactions with no subsystem in an organism or community that the file does not name (part 3 of 3)
Subsystem of Vibrionaceae_NWS_MAG_00017_testmultiplegenomes (TheMEMOLab/SalmonMicrobialGenomeAtlas_SMGA), a genome-scale metabolic model of an organism or community that the file does not name. It holds 302 reactions and 211 genes.

- ADP-L-glycero-D-manno-heptose + Glucosyl-glucosyl-galactosyl-glucosyl-inner core oligosaccharide lipid A => ADP + Core oligosaccharide lipid A in the cytosol. heptosyltransferase IV LPS core synthesis, encoded by unknown gene.
- H2O + 2-tetradec-7-enoyl-sn-glycerol 3-phosphate => 2 H+ + Glycerol 3-phosphate + Tetradecenoate (n-C14:1) in the cytosol. Lysophospholipase L2 2 acylglycerophosphotidate n C14 1 (EC 3.1.1.5), encoded by Vibrionaceae_NWS_MAG_00017__testmultiplegenomes.RAST.CDS.1002 or Vibrionaceae_NWS_MAG_00017__testmultiplegenomes.RAST.CDS.2068.
- H2O + 2-Acyl-sn-glycero-3-phosphoethanolamine (n-C14:1) => H+ + Sn-Glycero-3-phosphoethanolamine + Tetradecenoate (n-C14:1) in the cytosol. Lysophospholipase L2 2 acylglycerophosphoethanolamine n C14 1 (EC 3.1.1.5), encoded by Vibrionaceae_NWS_MAG_00017__testmultiplegenomes.RAST.CDS.2068 or Vibrionaceae_NWS_MAG_00017__testmultiplegenomes.RAST.CDS.1002.
- H2O + 2-Acyl-sn-glycero-3-phosphoglycerol (n-C14:1) => H+ + Tetradecenoate (n-C14:1) + Glycerophosphoglycerol in the cytosol. Lysophospholipase L2 2 acylglycerophosphoglycerol n C14 1 (EC 3.1.1.5), encoded by Vibrionaceae_NWS_MAG_00017__testmultiplegenomes.RAST.CDS.1002 or Vibrionaceae_NWS_MAG_00017__testmultiplegenomes.RAST.CDS.2068.
- H2O + Two disacharide linked murein units, pentapeptide crosslinked tetrapeptide (A2pm->D-ala) (middle of chain) <=> D-Alanine + Two disacharide linked murein units, tetrapeptide corsslinked tetrapeptide (A2pm->D-ala) (middle of chain) in the cytosol. murein D D carboxypeptidase murein5px4p periplasm (EC 3.4.16.4), encoded by Vibrionaceae_NWS_MAG_00017__testmultiplegenomes.RAST.CDS.3069 or Vibrionaceae_NWS_MAG_00017__testmultiplegenomes.RAST.CDS.1493 or Vibrionaceae_NWS_MAG_00017__testmultiplegenomes.RAST.CDS.3269 or Vibrionaceae_NWS_MAG_00017__testmultiplegenomes.RAST.CDS.2551.
- H2O + Two linked disacharide pentapeptide and tetrapeptide murein units (uncrosslinked, middle of chain) <=> D-Alanine + Two linked disacharide tetrapeptide murein units (uncrosslinked, middle of chain) in the cytosol. murein D D carboxypeptidase murein5p4p periplasm (EC 3.4.16.4), encoded by Vibrionaceae_NWS_MAG_00017__testmultiplegenomes.RAST.CDS.2551 or Vibrionaceae_NWS_MAG_00017__testmultiplegenomes.RAST.CDS.3269 or Vibrionaceae_NWS_MAG_00017__testmultiplegenomes.RAST.CDS.1493 or Vibrionaceae_NWS_MAG_00017__testmultiplegenomes.RAST.CDS.3069.
- H2O + Three disacharide linked murein units (tetrapeptide crosslinked tetrapeptide (A2pm->D-ala) & tetrapeptide corsslinked tetrapeptide (A2pm->D-ala)) (middle of chain) <=> Three disacharide linked murein units (tetrapeptide crosslinked tetrapeptide (A2pm->D-ala), one uncrosslinked tetrapaptide) (middle of chain) in the cytosol. murein D D endopeptidase murein4px4px4p periplasm, encoded by Vibrionaceae_NWS_MAG_00017__testmultiplegenomes.RAST.CDS.1493 or Vibrionaceae_NWS_MAG_00017__testmultiplegenomes.RAST.CDS.3269 or Vibrionaceae_NWS_MAG_00017__testmultiplegenomes.RAST.CDS.2551 or Vibrionaceae_NWS_MAG_00017__testmultiplegenomes.RAST.CDS.3069.
- Phosphate + Maltohexaose <=> D-Glucose 1-phosphate + Maltopentaose in the cytosol. Maltodextrin phosphorylase maltohexaose, encoded by Vibrionaceae_NWS_MAG_00017__testmultiplegenomes.RAST.CDS.1649 or Vibrionaceae_NWS_MAG_00017__testmultiplegenomes.RAST.CDS.3289.
- Phosphate + Maltopentaose <=> D-Glucose 1-phosphate + Maltotetraose in the cytosol. Maltodextrin phosphorylase maltopentaose, encoded by Vibrionaceae_NWS_MAG_00017__testmultiplegenomes.RAST.CDS.1649 or Vibrionaceae_NWS_MAG_00017__testmultiplegenomes.RAST.CDS.3289.
- H2O + DTTP => 2 H+ + Diphosphate + DTMP in the cytosol. RXN0 5107c (EC 3.6.1.-), encoded by Vibrionaceae_NWS_MAG_00017__testmultiplegenomes.RAST.CDS.1873.
- ATP + Phosphate <=> ADP + Diphosphate in the cytosol. polyphosphate kinase (EC 2.7.4.1), encoded by Vibrionaceae_NWS_MAG_00017__testmultiplegenomes.RAST.CDS.2877 or Vibrionaceae_NWS_MAG_00017__testmultiplegenomes.RAST.CDS.2878.
- 3 Fumarate + Protoporphyrinogen IX <=> Protoporphyrin + 3 Succinate in the cytosol. protoporphyrinogen oxidase anaerobic (EC 1.3.3.4), encoded by Vibrionaceae_NWS_MAG_00017__testmultiplegenomes.RAST.CDS.2006.
- H+ + Succinate + L-Cystathionine <=> L-Cysteine + O-Succinyl-L-homoserine in the cytosol. R02508 (EC 2.5.1.48), encoded by Vibrionaceae_NWS_MAG_00017__testmultiplegenomes.RAST.CDS.1208.
- H2O + glycys <=> Glycine + L-Cysteine in the cytosol. Gly Cys aminopeptidase (EC 3.4.11.2), encoded by Vibrionaceae_NWS_MAG_00017__testmultiplegenomes.RAST.CDS.2528 or Vibrionaceae_NWS_MAG_00017__testmultiplegenomes.RAST.CDS.3023 or (Vibrionaceae_NWS_MAG_00017__testmultiplegenomes.RAST.CDS.1559 or Vibrionaceae_NWS_MAG_00017__testmultiplegenomes.RAST.CDS.1558) or (Vibrionaceae_NWS_MAG_00017__testmultiplegenomes.RAST.CDS.1150 or Vibrionaceae_NWS_MAG_00017__testmultiplegenomes.RAST.CDS.1149).
- H2O + L glycinylglutamate <=> L-Glutamate + Glycine in the cytosol. methionyl aminopeptidase, encoded by Vibrionaceae_NWS_MAG_00017__testmultiplegenomes.RAST.CDS.2528 or Vibrionaceae_NWS_MAG_00017__testmultiplegenomes.RAST.CDS.3023 or (Vibrionaceae_NWS_MAG_00017__testmultiplegenomes.RAST.CDS.1559 or Vibrionaceae_NWS_MAG_00017__testmultiplegenomes.RAST.CDS.1558) or (Vibrionaceae_NWS_MAG_00017__testmultiplegenomes.RAST.CDS.1150 or Vibrionaceae_NWS_MAG_00017__testmultiplegenomes.RAST.CDS.1149).
- ATP + L-Glutamate + 10-Formyltetrahydrofolate => H+ + ADP + Phosphate + 10-Formyltetrahydrofolyl L-glutamate in the cytosol. 10 Formyltetrahydrofolate L glutamate ligase ADP forming (EC 6.3.2.12, 6.3.2.17), encoded by Vibrionaceae_NWS_MAG_00017__testmultiplegenomes.RAST.CDS.2493 and Vibrionaceae_NWS_MAG_00017__testmultiplegenomes.RAST.CDS.2493.
- H2O + alaglu <=> L-Glutamate + L-Alanine in the cytosol. methionyl aminopeptidase, encoded by Vibrionaceae_NWS_MAG_00017__testmultiplegenomes.RAST.CDS.2528 or Vibrionaceae_NWS_MAG_00017__testmultiplegenomes.RAST.CDS.3023 or (Vibrionaceae_NWS_MAG_00017__testmultiplegenomes.RAST.CDS.1559 or Vibrionaceae_NWS_MAG_00017__testmultiplegenomes.RAST.CDS.1558) or (Vibrionaceae_NWS_MAG_00017__testmultiplegenomes.RAST.CDS.1150 or Vibrionaceae_NWS_MAG_00017__testmultiplegenomes.RAST.CDS.1149).
- H2O + alaasp <=> L-Alanine + L-Aspartate in the cytosol. RXN0 6975c (EC 3.4.13.18), encoded by Vibrionaceae_NWS_MAG_00017__testmultiplegenomes.RAST.CDS.2528 or Vibrionaceae_NWS_MAG_00017__testmultiplegenomes.RAST.CDS.3023 or (Vibrionaceae_NWS_MAG_00017__testmultiplegenomes.RAST.CDS.1559 or Vibrionaceae_NWS_MAG_00017__testmultiplegenomes.RAST.CDS.1558) or (Vibrionaceae_NWS_MAG_00017__testmultiplegenomes.RAST.CDS.1149 or Vibrionaceae_NWS_MAG_00017__testmultiplegenomes.RAST.CDS.1150).
- H2O + H+ + metala <=> L-Methionine + L-Alanine in the cytosol. methionyl aminopeptidase, encoded by Vibrionaceae_NWS_MAG_00017__testmultiplegenomes.RAST.CDS.2528 or Vibrionaceae_NWS_MAG_00017__testmultiplegenomes.RAST.CDS.3023 or (Vibrionaceae_NWS_MAG_00017__testmultiplegenomes.RAST.CDS.1559 or Vibrionaceae_NWS_MAG_00017__testmultiplegenomes.RAST.CDS.1558) or (Vibrionaceae_NWS_MAG_00017__testmultiplegenomes.RAST.CDS.1150 or Vibrionaceae_NWS_MAG_00017__testmultiplegenomes.RAST.CDS.1149).
- H2O + alagln <=> L-Glutamine + L-Alanine in the cytosol. RXN0 6976c (EC 3.4.13.18), encoded by Vibrionaceae_NWS_MAG_00017__testmultiplegenomes.RAST.CDS.2528 or Vibrionaceae_NWS_MAG_00017__testmultiplegenomes.RAST.CDS.3023 or (Vibrionaceae_NWS_MAG_00017__testmultiplegenomes.RAST.CDS.1559 or Vibrionaceae_NWS_MAG_00017__testmultiplegenomes.RAST.CDS.1558) or (Vibrionaceae_NWS_MAG_00017__testmultiplegenomes.RAST.CDS.1149 or Vibrionaceae_NWS_MAG_00017__testmultiplegenomes.RAST.CDS.1150).
- H2O + L-alanylglycine <=> L-Alanine + Glycine in the cytosol. RXN0 6977c (EC 3.4.13.18), encoded by Vibrionaceae_NWS_MAG_00017__testmultiplegenomes.RAST.CDS.2528 or Vibrionaceae_NWS_MAG_00017__testmultiplegenomes.RAST.CDS.3023 or (Vibrionaceae_NWS_MAG_00017__testmultiplegenomes.RAST.CDS.1558 or Vibrionaceae_NWS_MAG_00017__testmultiplegenomes.RAST.CDS.1559) or (Vibrionaceae_NWS_MAG_00017__testmultiplegenomes.RAST.CDS.1150 or Vibrionaceae_NWS_MAG_00017__testmultiplegenomes.RAST.CDS.1149).
- H2O + L alaninylhistidine <=> L-Alanine + L-Histidine in the cytosol. RXN0 6978c (EC 3.4.13.18), encoded by Vibrionaceae_NWS_MAG_00017__testmultiplegenomes.RAST.CDS.2528 or Vibrionaceae_NWS_MAG_00017__testmultiplegenomes.RAST.CDS.3023 or (Vibrionaceae_NWS_MAG_00017__testmultiplegenomes.RAST.CDS.1559 or Vibrionaceae_NWS_MAG_00017__testmultiplegenomes.RAST.CDS.1558) or (Vibrionaceae_NWS_MAG_00017__testmultiplegenomes.RAST.CDS.1149 or Vibrionaceae_NWS_MAG_00017__testmultiplegenomes.RAST.CDS.1150).
- H2O + L alaninylthreonine <=> L-Alanine + L-Threonine in the cytosol. methionyl aminopeptidase, encoded by Vibrionaceae_NWS_MAG_00017__testmultiplegenomes.RAST.CDS.2528 or Vibrionaceae_NWS_MAG_00017__testmultiplegenomes.RAST.CDS.3023 or (Vibrionaceae_NWS_MAG_00017__testmultiplegenomes.RAST.CDS.1559 or Vibrionaceae_NWS_MAG_00017__testmultiplegenomes.RAST.CDS.1558) or (Vibrionaceae_NWS_MAG_00017__testmultiplegenomes.RAST.CDS.1149 or Vibrionaceae_NWS_MAG_00017__testmultiplegenomes.RAST.CDS.1150).
- H2O + L Glycinylmethionine <=> L-Methionine + Glycine in the cytosol. RXN0 6974c (EC 3.4.13.18), encoded by Vibrionaceae_NWS_MAG_00017__testmultiplegenomes.RAST.CDS.2528 or Vibrionaceae_NWS_MAG_00017__testmultiplegenomes.RAST.CDS.3023 or (Vibrionaceae_NWS_MAG_00017__testmultiplegenomes.RAST.CDS.1558 or Vibrionaceae_NWS_MAG_00017__testmultiplegenomes.RAST.CDS.1559) or (Vibrionaceae_NWS_MAG_00017__testmultiplegenomes.RAST.CDS.1149 or Vibrionaceae_NWS_MAG_00017__testmultiplegenomes.RAST.CDS.1150).
- H2O + glyasp <=> L-Aspartate + Glycine in the cytosol. RXN0 6987c (EC 3.4.13.18), encoded by Vibrionaceae_NWS_MAG_00017__testmultiplegenomes.RAST.CDS.2528 or Vibrionaceae_NWS_MAG_00017__testmultiplegenomes.RAST.CDS.3023 or (Vibrionaceae_NWS_MAG_00017__testmultiplegenomes.RAST.CDS.1559 or Vibrionaceae_NWS_MAG_00017__testmultiplegenomes.RAST.CDS.1558) or (Vibrionaceae_NWS_MAG_00017__testmultiplegenomes.RAST.CDS.1149 or Vibrionaceae_NWS_MAG_00017__testmultiplegenomes.RAST.CDS.1150).
- H2O + glyasn <=> Glycine + L-Asparagine in the cytosol. methionyl aminopeptidase, encoded by Vibrionaceae_NWS_MAG_00017__testmultiplegenomes.RAST.CDS.2528 or Vibrionaceae_NWS_MAG_00017__testmultiplegenomes.RAST.CDS.3023 or (Vibrionaceae_NWS_MAG_00017__testmultiplegenomes.RAST.CDS.1559 or Vibrionaceae_NWS_MAG_00017__testmultiplegenomes.RAST.CDS.1558) or (Vibrionaceae_NWS_MAG_00017__testmultiplegenomes.RAST.CDS.1149 or Vibrionaceae_NWS_MAG_00017__testmultiplegenomes.RAST.CDS.1150).
- H2O + L glycinylglutamine <=> L-Glutamine + Glycine in the cytosol. RXN0 6983c (EC 3.4.13.18), encoded by Vibrionaceae_NWS_MAG_00017__testmultiplegenomes.RAST.CDS.2528 or Vibrionaceae_NWS_MAG_00017__testmultiplegenomes.RAST.CDS.3023 or (Vibrionaceae_NWS_MAG_00017__testmultiplegenomes.RAST.CDS.1558 or Vibrionaceae_NWS_MAG_00017__testmultiplegenomes.RAST.CDS.1559) or (Vibrionaceae_NWS_MAG_00017__testmultiplegenomes.RAST.CDS.1149 or Vibrionaceae_NWS_MAG_00017__testmultiplegenomes.RAST.CDS.1150).
- H2O + Glycylleucine <=> Glycine + L-Leucine in the cytosol. Gly Leu aminopeptidase (EC 3.4.11.2), encoded by Vibrionaceae_NWS_MAG_00017__testmultiplegenomes.RAST.CDS.2528 or Vibrionaceae_NWS_MAG_00017__testmultiplegenomes.RAST.CDS.3023 or (Vibrionaceae_NWS_MAG_00017__testmultiplegenomes.RAST.CDS.1558 or Vibrionaceae_NWS_MAG_00017__testmultiplegenomes.RAST.CDS.1559) or (Vibrionaceae_NWS_MAG_00017__testmultiplegenomes.RAST.CDS.1150 or Vibrionaceae_NWS_MAG_00017__testmultiplegenomes.RAST.CDS.1149).
- H2O + Glycylphenylalanine <=> Glycine + L-Phenylalanine in the cytosol. Gly Phe aminopeptidase (EC 3.4.11.2), encoded by Vibrionaceae_NWS_MAG_00017__testmultiplegenomes.RAST.CDS.2528 or Vibrionaceae_NWS_MAG_00017__testmultiplegenomes.RAST.CDS.3023 or (Vibrionaceae_NWS_MAG_00017__testmultiplegenomes.RAST.CDS.1558 or Vibrionaceae_NWS_MAG_00017__testmultiplegenomes.RAST.CDS.1559) or (Vibrionaceae_NWS_MAG_00017__testmultiplegenomes.RAST.CDS.1150 or Vibrionaceae_NWS_MAG_00017__testmultiplegenomes.RAST.CDS.1149).
- H2O + glytyr <=> Glycine + L-Tyrosine in the cytosol. Gly Try aminopeptidase (EC 3.4.11.2), encoded by Vibrionaceae_NWS_MAG_00017__testmultiplegenomes.RAST.CDS.2528 or Vibrionaceae_NWS_MAG_00017__testmultiplegenomes.RAST.CDS.3023 or (Vibrionaceae_NWS_MAG_00017__testmultiplegenomes.RAST.CDS.1558 or Vibrionaceae_NWS_MAG_00017__testmultiplegenomes.RAST.CDS.1559) or (Vibrionaceae_NWS_MAG_00017__testmultiplegenomes.RAST.CDS.1149 or Vibrionaceae_NWS_MAG_00017__testmultiplegenomes.RAST.CDS.1150).
- Reduced thioredoxin + L-Methionine Sulfoxide <=> H2O + L-Methionine + Oxidized thioredoxin in the cytosol. L methionine S oxide reductase (EC 1.8.4.5), encoded by Vibrionaceae_NWS_MAG_00017__testmultiplegenomes.RAST.CDS.644 or Vibrionaceae_NWS_MAG_00017__testmultiplegenomes.RAST.CDS.656 or Vibrionaceae_NWS_MAG_00017__testmultiplegenomes.RAST.CDS.2158.
- H2O + Oxidized thioredoxin + peptmet_L <=> Reduced thioredoxin + peptmetox_L in the cytosol. peptide methionine thioredoxin disulfide S oxidoreductase (EC 1.8.4.12), encoded by Vibrionaceae_NWS_MAG_00017__testmultiplegenomes.RAST.CDS.1829 or Vibrionaceae_NWS_MAG_00017__testmultiplegenomes.RAST.CDS.2648.
- Adenosine 5'-phosphosulfate + Reduced thioredoxin => H+ + AMP + Sulfite + Oxidized thioredoxin in the cytosol. AMP sulfite thioredoxin disulfide oxidoreductaseadenosine 5 phosphosulfate forming (EC 1.8.4.10), encoded by Vibrionaceae_NWS_MAG_00017__testmultiplegenomes.RAST.CDS.1057.
- O-Acetyl-L-serine + Thiosulfate + Reduced thioredoxin => H+ + Acetate + Sulfite + L-Cysteine + Oxidized thioredoxin in the cytosol. O3 acetyl L serine thiosulfate 2 amino 2 carboxyethyltransferase reducing L cysteine forming (EC 2.5.1.47, 2.5.1.49), encoded by Vibrionaceae_NWS_MAG_00017__testmultiplegenomes.RAST.CDS.3188.
- Hydrogen peroxide + Reduced thioredoxin => 2 H2O + Oxidized thioredoxin in the cytosol. hydrogen peroxide reductase thioredoxin (EC 1.11.1.-), encoded by Vibrionaceae_NWS_MAG_00017__testmultiplegenomes.RAST.CDS.1721.
- Fumarate + Menaquinol 8 <=> Succinate + Menaquinone 8 in the cytosol. fumarate reductase (EC 1.3.99.1), encoded by Vibrionaceae_NWS_MAG_00017__testmultiplegenomes.RAST.CDS.1326 and Vibrionaceae_NWS_MAG_00017__testmultiplegenomes.RAST.CDS.1325 and Vibrionaceae_NWS_MAG_00017__testmultiplegenomes.RAST.CDS.1479 and Vibrionaceae_NWS_MAG_00017__testmultiplegenomes.RAST.CDS.1480.
- dhor_S + Menaquinone 8 => Orotate + Menaquinol 8 in the cytosol. dihydroorotic acid menaquinone 8 (EC 1.3.3.1), encoded by Vibrionaceae_NWS_MAG_00017__testmultiplegenomes.RAST.CDS.3021.
- Menaquinol 8 + Dimethyl sulfoxide <=> H2O + Menaquinone 8 + Dimethyl sulfide in the cytosol. Dimethyl sulfoxide reductase Menaquinol 8, encoded by (Vibrionaceae_NWS_MAG_00017__testmultiplegenomes.RAST.CDS.1163 or Vibrionaceae_NWS_MAG_00017__testmultiplegenomes.RAST.CDS.2889 or Vibrionaceae_NWS_MAG_00017__testmultiplegenomes.RAST.CDS.51) or Vibrionaceae_NWS_MAG_00017__testmultiplegenomes.RAST.CDS.1165 or Vibrionaceae_NWS_MAG_00017__testmultiplegenomes.RAST.CDS.1772 or (Vibrionaceae_NWS_MAG_00017__testmultiplegenomes.RAST.CDS.2888 or Vibrionaceae_NWS_MAG_00017__testmultiplegenomes.RAST.CDS.1773 or Vibrionaceae_NWS_MAG_00017__testmultiplegenomes.RAST.CDS.1164).
- 2-Demethylmenaquinol 8 + Dimethyl sulfoxide <=> H2O + Dimethyl sulfide + 2-Demethylmenaquinone 8 in the cytosol. Dimethyl sulfoxide reductase Demethylmenaquinol 8, encoded by (Vibrionaceae_NWS_MAG_00017__testmultiplegenomes.RAST.CDS.2889 or Vibrionaceae_NWS_MAG_00017__testmultiplegenomes.RAST.CDS.1163 or Vibrionaceae_NWS_MAG_00017__testmultiplegenomes.RAST.CDS.51) or Vibrionaceae_NWS_MAG_00017__testmultiplegenomes.RAST.CDS.1165 or Vibrionaceae_NWS_MAG_00017__testmultiplegenomes.RAST.CDS.1772 or (Vibrionaceae_NWS_MAG_00017__testmultiplegenomes.RAST.CDS.1773 or Vibrionaceae_NWS_MAG_00017__testmultiplegenomes.RAST.CDS.2888 or Vibrionaceae_NWS_MAG_00017__testmultiplegenomes.RAST.CDS.1164).
- Fumarate + 2-Demethylmenaquinol 8 <=> Succinate + 2-Demethylmenaquinone 8 in the cytosol. fumarate reductase (EC 1.3.99.1), encoded by Vibrionaceae_NWS_MAG_00017__testmultiplegenomes.RAST.CDS.1326 and Vibrionaceae_NWS_MAG_00017__testmultiplegenomes.RAST.CDS.1479 and Vibrionaceae_NWS_MAG_00017__testmultiplegenomes.RAST.CDS.1480 and Vibrionaceae_NWS_MAG_00017__testmultiplegenomes.RAST.CDS.1325.
- H+ + NADH + 2-Demethylmenaquinone 8 => NAD+ + 2-Demethylmenaquinol 8 in the cytosol. quinone reductase (EC 1.6.5.2, 1.6.5.3), encoded by Vibrionaceae_NWS_MAG_00017__testmultiplegenomes.RAST.CDS.1944 or Vibrionaceae_NWS_MAG_00017__testmultiplegenomes.RAST.CDS.1842 or Vibrionaceae_NWS_MAG_00017__testmultiplegenomes.RAST.CDS.10.
- H+ + 2-Demethylmenaquinol 8 + Trimethylamine N-oxide <=> H2O + 2-Demethylmenaquinone 8 + Trimethylamine in the cytosol. Trimethylamine N oxide reductase demethylmenaquinol 8, encoded by (Vibrionaceae_NWS_MAG_00017__testmultiplegenomes.RAST.CDS.2889 or Vibrionaceae_NWS_MAG_00017__testmultiplegenomes.RAST.CDS.1163 or Vibrionaceae_NWS_MAG_00017__testmultiplegenomes.RAST.CDS.51) or Vibrionaceae_NWS_MAG_00017__testmultiplegenomes.RAST.CDS.1165 or Vibrionaceae_NWS_MAG_00017__testmultiplegenomes.RAST.CDS.1772 or (Vibrionaceae_NWS_MAG_00017__testmultiplegenomes.RAST.CDS.2888 or Vibrionaceae_NWS_MAG_00017__testmultiplegenomes.RAST.CDS.1773 or Vibrionaceae_NWS_MAG_00017__testmultiplegenomes.RAST.CDS.1164).
- H+ + Menaquinol 8 + Trimethylamine N-oxide <=> H2O + Menaquinone 8 + Trimethylamine in the cytosol. Trimethylamine N oxide reductase menaquinol 8, encoded by (Vibrionaceae_NWS_MAG_00017__testmultiplegenomes.RAST.CDS.1392 or Vibrionaceae_NWS_MAG_00017__testmultiplegenomes.RAST.CDS.838 or Vibrionaceae_NWS_MAG_00017__testmultiplegenomes.RAST.CDS.1266) or (Vibrionaceae_NWS_MAG_00017__testmultiplegenomes.RAST.CDS.728 or Vibrionaceae_NWS_MAG_00017__testmultiplegenomes.RAST.CDS.1391).
- H+ + NADH + Menaquinone 8 => NAD+ + Menaquinol 8 in the cytosol. NADH dehydrogenase menaquinone 8 0 protons (EC 1.6.5.3), encoded by Vibrionaceae_NWS_MAG_00017__testmultiplegenomes.RAST.CDS.10 or Vibrionaceae_NWS_MAG_00017__testmultiplegenomes.RAST.CDS.1842 or Vibrionaceae_NWS_MAG_00017__testmultiplegenomes.RAST.CDS.1944.
- ATP + H2O + GTP + Sulfate => H+ + Phosphate + Diphosphate + GDP + Adenosine 5'-phosphosulfate in the cytosol. Sulfate adenyltransferase, encoded by Vibrionaceae_NWS_MAG_00017__testmultiplegenomes.RAST.CDS.2252 and (Vibrionaceae_NWS_MAG_00017__testmultiplegenomes.RAST.CDS.2253 or Vibrionaceae_NWS_MAG_00017__testmultiplegenomes.RAST.CDS.450).
- NAD+ + DTTP => H+ + NADP+ + DTDP in the cytosol. NAD kinase dTTP (EC 2.7.1.23), encoded by Vibrionaceae_NWS_MAG_00017__testmultiplegenomes.RAST.CDS.2042.
- FADH2 + Ubiquinone-8 => H+ + FAD + Ubiquinol-8 in the cytosol. succinate dehyrdogenase, encoded by Vibrionaceae_NWS_MAG_00017__testmultiplegenomes.RAST.CDS.1480 or Vibrionaceae_NWS_MAG_00017__testmultiplegenomes.RAST.CDS.1479.
- ATP + 12dihdglyc <=> ADP + pai17 in the cytosol. isoheptadecanoyl Diacylglycerol kinase (EC 2.7.1.107), encoded by Vibrionaceae_NWS_MAG_00017__testmultiplegenomes.RAST.CDS.1861.
- CTP + pai17 => H+ + Diphosphate + cdpdihpdecg in the cytosol. isoheptadecanoyl phosphatidate cytidylyltransferase (EC 2.7.7.41), encoded by Vibrionaceae_NWS_MAG_00017__testmultiplegenomes.RAST.CDS.2113.
- ATP + 12daihdglyc <=> ADP + paai17 in the cytosol. anteisoheptadecanoyl Diacylglycerol kinase (EC 2.7.1.107), encoded by Vibrionaceae_NWS_MAG_00017__testmultiplegenomes.RAST.CDS.1861.
- CTP + paai17 => H+ + Diphosphate + cdpdaihpdecg in the cytosol. anteisoheptadecanoyl phosphatidate cytidylyltransferase (EC 2.7.7.41), encoded by Vibrionaceae_NWS_MAG_00017__testmultiplegenomes.RAST.CDS.2113.
- ATP + 12ditdglyc <=> ADP + pai14 in the cytosol. isotetradecanoyl Diacylglycerol kinase (EC 2.7.1.107), encoded by Vibrionaceae_NWS_MAG_00017__testmultiplegenomes.RAST.CDS.1861.
- CTP + pai14 => H+ + Diphosphate + cdpditdecg in the cytosol. isotetradecanoyl phosphatidate cytidylyltransferase (EC 2.7.7.41), encoded by Vibrionaceae_NWS_MAG_00017__testmultiplegenomes.RAST.CDS.2113.
- ATP + 12dipdglyc <=> ADP + pai15 in the cytosol. isopentadecanoyl Diacylglycerol kinase (EC 2.7.1.107), encoded by Vibrionaceae_NWS_MAG_00017__testmultiplegenomes.RAST.CDS.1861.
- CTP + pai15 => H+ + Diphosphate + cdpdipdecg in the cytosol. isopentadecanoyl phosphatidate cytidylyltransferase (EC 2.7.7.41), encoded by Vibrionaceae_NWS_MAG_00017__testmultiplegenomes.RAST.CDS.2113.
- ATP + 12daipdglyc <=> ADP + paai15 in the cytosol. anteisopentadecanoyl Diacylglycerol kinase (EC 2.7.1.107), encoded by Vibrionaceae_NWS_MAG_00017__testmultiplegenomes.RAST.CDS.1861.
- CTP + paai15 => H+ + Diphosphate + cdpdaipdecg in the cytosol. anteisopentadecanoyl phosphatidate cytidylyltransferase (EC 2.7.7.41), encoded by Vibrionaceae_NWS_MAG_00017__testmultiplegenomes.RAST.CDS.2113.
- ATP + 12dixdglyc => ADP + pai16 in the cytosol. isohexadecanoyl Diacylglycerol kinase (EC 2.7.1.107), encoded by Vibrionaceae_NWS_MAG_00017__testmultiplegenomes.RAST.CDS.1861.
- CTP + pai16 => H+ + Diphosphate + cdpdihdecg in the cytosol. isohexadecanoyl phosphatidate cytidylyltransferase (EC 2.7.7.41), encoded by Vibrionaceae_NWS_MAG_00017__testmultiplegenomes.RAST.CDS.2113.
- 24 UDP-N-acetyl-D-glucosamine + palmtca1 <=> 24 UDP + palmtcaacgam in the cytosol. palmitoyl lipoteichoic acid synthesis n24 linked N acetylglucosamine substituted (EC 2.7.8.-), encoded by Vibrionaceae_NWS_MAG_00017__testmultiplegenomes.RAST.CDS.716.
- 24 UDP-N-acetyl-D-glucosamine + myrstca1 <=> 24 UDP + myrstcaacgam in the cytosol. myristoyl lipoteichoic acid synthesis n24 linked N acetylglucosamine substituted (EC 2.7.8.-), encoded by Vibrionaceae_NWS_MAG_00017__testmultiplegenomes.RAST.CDS.716.
- 24 UDP-N-acetyl-D-glucosamine + sttca1 <=> 24 UDP + sttcaacgam in the cytosol. stearoyl lipoteichoic acid synthesis n24 linked N acetylglucosamine substituted (EC 2.7.8.-), encoded by Vibrionaceae_NWS_MAG_00017__testmultiplegenomes.RAST.CDS.716.
- 24 UDP-N-acetyl-D-glucosamine + i14tca1 <=> 24 UDP + i14tcaacgam in the cytosol. isotetradecanoyl lipoteichoic acid synthesis n24 linked N acetylglucosamine substituted (EC 2.7.8.-), encoded by Vibrionaceae_NWS_MAG_00017__testmultiplegenomes.RAST.CDS.716.
- 24 UDP-N-acetyl-D-glucosamine + i15tca1 <=> 24 UDP + i15tcaacgam in the cytosol. isopentadecanoyl lipoteichoic acid synthesis n24 linked N acetylglucosamine substituted (EC 2.7.8.-), encoded by Vibrionaceae_NWS_MAG_00017__testmultiplegenomes.RAST.CDS.716.
- 24 UDP-N-acetyl-D-glucosamine + ai15tca1 <=> 24 UDP + ai15tcaacgam in the cytosol. anteisopentadecanoyl lipoteichoic acid synthesis n24 linked N acetylglucosamine substituted (EC 2.7.8.-), encoded by Vibrionaceae_NWS_MAG_00017__testmultiplegenomes.RAST.CDS.716.
- 24 UDP-N-acetyl-D-glucosamine + i16tca1 <=> 24 UDP + i16tcaacgam in the cytosol. isohexadecanoyl lipoteichoic acid synthesis n24 linked N acetylglucosamine substituted (EC 2.7.8.-), encoded by Vibrionaceae_NWS_MAG_00017__testmultiplegenomes.RAST.CDS.716.
- NAD+ + O-Phospho-4-hydroxy-L-threonine => CO2 + NADH + 3a2opp in the cytosol. 4 phosphonooxythreonine NAD oxidoreductase (EC 1.1.1.262), encoded by Vibrionaceae_NWS_MAG_00017__testmultiplegenomes.RAST.CDS.2178.
- S-Adenosyl-L-methionine + thglu => H+ + S-Adenosyl-L-homocysteine + 5mthglu in the cytosol. Methyltransferase (EC 2.1.1.-), encoded by Vibrionaceae_NWS_MAG_00017__testmultiplegenomes.RAST.CDS.1397 or Vibrionaceae_NWS_MAG_00017__testmultiplegenomes.RAST.CDS.1396 or Vibrionaceae_NWS_MAG_00017__testmultiplegenomes.RAST.CDS.1399 or Vibrionaceae_NWS_MAG_00017__testmultiplegenomes.RAST.CDS.1398.
- Isopentenyl diphosphate + All-trans-Heptaprenyl diphosphate => H+ + Diphosphate + All-trans-Octaprenyl diphosphate in the cytosol. R05611 (EC 2.5.1.-), encoded by unknown gene.
- H2O + Glycylproline => Glycine + L-Proline in the cytosol. methionyl aminopeptidase, encoded by Vibrionaceae_NWS_MAG_00017__testmultiplegenomes.RAST.CDS.2528 or Vibrionaceae_NWS_MAG_00017__testmultiplegenomes.RAST.CDS.3023 or (Vibrionaceae_NWS_MAG_00017__testmultiplegenomes.RAST.CDS.1559 or Vibrionaceae_NWS_MAG_00017__testmultiplegenomes.RAST.CDS.1558) or (Vibrionaceae_NWS_MAG_00017__testmultiplegenomes.RAST.CDS.1150 or Vibrionaceae_NWS_MAG_00017__testmultiplegenomes.RAST.CDS.1149).
- H2O + L alaninylleucine => L-Alanine + L-Leucine in the cytosol. RXN0 6979c (EC 3.4.13.18), encoded by Vibrionaceae_NWS_MAG_00017__testmultiplegenomes.RAST.CDS.2528 or Vibrionaceae_NWS_MAG_00017__testmultiplegenomes.RAST.CDS.3023 or (Vibrionaceae_NWS_MAG_00017__testmultiplegenomes.RAST.CDS.1559 or Vibrionaceae_NWS_MAG_00017__testmultiplegenomes.RAST.CDS.1558) or (Vibrionaceae_NWS_MAG_00017__testmultiplegenomes.RAST.CDS.1150 or Vibrionaceae_NWS_MAG_00017__testmultiplegenomes.RAST.CDS.1149).
- => proteinsynth in the cytosol. Protein biosynthesis, encoded by ((Vibrionaceae_NWS_MAG_00017__testmultiplegenomes.RAST.CDS.3104 or Vibrionaceae_NWS_MAG_00017__testmultiplegenomes.RAST.CDS.579) and Vibrionaceae_NWS_MAG_00017__testmultiplegenomes.RAST.CDS.1320 and Vibrionaceae_NWS_MAG_00017__testmultiplegenomes.RAST.CDS.578 and (Vibrionaceae_NWS_MAG_00017__testmultiplegenomes.RAST.CDS.2685 or Vibrionaceae_NWS_MAG_00017__testmultiplegenomes.RAST.CDS.2586) and Vibrionaceae_NWS_MAG_00017__testmultiplegenomes.RAST.CDS.2808 and (Vibrionaceae_NWS_MAG_00017__testmultiplegenomes.RAST.CDS.325 or Vibrionaceae_NWS_MAG_00017__testmultiplegenomes.RAST.CDS.1437) and Vibrionaceae_NWS_MAG_00017__testmultiplegenomes.RAST.CDS.2978 and (Vibrionaceae_NWS_MAG_00017__testmultiplegenomes.RAST.CDS.908 or Vibrionaceae_NWS_MAG_00017__testmultiplegenomes.RAST.CDS.3089) and Vibrionaceae_NWS_MAG_00017__testmultiplegenomes.RAST.CDS.1513 and Vibrionaceae_NWS_MAG_00017__testmultiplegenomes.RAST.CDS.2485 and (Vibrionaceae_NWS_MAG_00017__testmultiplegenomes.RAST.CDS.804 or Vibrionaceae_NWS_MAG_00017__testmultiplegenomes.RAST.CDS.575 or Vibrionaceae_NWS_MAG_00017__testmultiplegenomes.RAST.CDS.2556) and (Vibrionaceae_NWS_MAG_00017__testmultiplegenomes.RAST.CDS.1362 or Vibrionaceae_NWS_MAG_00017__testmultiplegenomes.RAST.CDS.2574) and Vibrionaceae_NWS_MAG_00017__testmultiplegenomes.RAST.CDS.1248 and Vibrionaceae_NWS_MAG_00017__testmultiplegenomes.RAST.CDS.570 and Vibrionaceae_NWS_MAG_00017__testmultiplegenomes.RAST.CDS.1075 and Vibrionaceae_NWS_MAG_00017__testmultiplegenomes.RAST.CDS.1959 and (Vibrionaceae_NWS_MAG_00017__testmultiplegenomes.RAST.CDS.3276 or Vibrionaceae_NWS_MAG_00017__testmultiplegenomes.RAST.CDS.1245) and Vibrionaceae_NWS_MAG_00017__testmultiplegenomes.RAST.CDS.1077 and Vibrionaceae_NWS_MAG_00017__testmultiplegenomes.RAST.CDS.251 and Vibrionaceae_NWS_MAG_00017__testmultiplegenomes.RAST.CDS.569 and Vibrionaceae_NWS_MAG_00017__testmultiplegenomes.RAST.CDS.567 and Vibrionaceae_NWS_MAG_00017__testmultiplegenomes.RAST.CDS.2502 and Vibrionaceae_NWS_MAG_00017__testmultiplegenomes.RAST.CDS.2503 and Vibrionaceae_NWS_MAG_00017__testmultiplegenomes.RAST.CDS.568 and (Vibrionaceae_NWS_MAG_00017__testmultiplegenomes.RAST.CDS.1996 or Vibrionaceae_NWS_MAG_00017__testmultiplegenomes.RAST.CDS.409) and Vibrionaceae_NWS_MAG_00017__testmultiplegenomes.RAST.CDS.1385 and Vibrionaceae_NWS_MAG_00017__testmultiplegenomes.RAST.CDS.1125 and Vibrionaceae_NWS_MAG_00017__testmultiplegenomes.RAST.CDS.127 and Vibrionaceae_NWS_MAG_00017__testmultiplegenomes.RAST.CDS.324 and Vibrionaceae_NWS_MAG_00017__testmultiplegenomes.RAST.CDS.1206 and (Vibrionaceae_NWS_MAG_00017__testmultiplegenomes.RAST.CDS.1494 or Vibrionaceae_NWS_MAG_00017__testmultiplegenomes.RAST.CDS.1099) and Vibrionaceae_NWS_MAG_00017__testmultiplegenomes.RAST.CDS.1495 and (Vibrionaceae_NWS_MAG_00017__testmultiplegenomes.RAST.CDS.1980 or Vibrionaceae_NWS_MAG_00017__testmultiplegenomes.RAST.CDS.2335) and Vibrionaceae_NWS_MAG_00017__testmultiplegenomes.RAST.CDS.953 and Vibrionaceae_NWS_MAG_00017__testmultiplegenomes.RAST.CDS.1281) or Vibrionaceae_NWS_MAG_00017__testmultiplegenomes.RAST.CDS.2216 or Vibrionaceae_NWS_MAG_00017__testmultiplegenomes.RAST.CDS.2194.
- => dnarep in the cytosol. DNA replication, encoded by Vibrionaceae_NWS_MAG_00017__testmultiplegenomes.RAST.CDS.2454 or ((Vibrionaceae_NWS_MAG_00017__testmultiplegenomes.RAST.CDS.491 or Vibrionaceae_NWS_MAG_00017__testmultiplegenomes.RAST.CDS.935 or Vibrionaceae_NWS_MAG_00017__testmultiplegenomes.RAST.CDS.527 or Vibrionaceae_NWS_MAG_00017__testmultiplegenomes.RAST.CDS.2740) and (Vibrionaceae_NWS_MAG_00017__testmultiplegenomes.RAST.CDS.14 or Vibrionaceae_NWS_MAG_00017__testmultiplegenomes.RAST.CDS.2707) and Vibrionaceae_NWS_MAG_00017__testmultiplegenomes.RAST.CDS.2226 and Vibrionaceae_NWS_MAG_00017__testmultiplegenomes.RAST.CDS.2932 and Vibrionaceae_NWS_MAG_00017__testmultiplegenomes.RAST.CDS.2136 and Vibrionaceae_NWS_MAG_00017__testmultiplegenomes.RAST.CDS.2558 and Vibrionaceae_NWS_MAG_00017__testmultiplegenomes.RAST.CDS.1205 and (Vibrionaceae_NWS_MAG_00017__testmultiplegenomes.RAST.CDS.3206 or Vibrionaceae_NWS_MAG_00017__testmultiplegenomes.RAST.CDS.950)) or Vibrionaceae_NWS_MAG_00017__testmultiplegenomes.RAST.CDS.2197 or Vibrionaceae_NWS_MAG_00017__testmultiplegenomes.RAST.CDS.1960 or Vibrionaceae_NWS_MAG_00017__testmultiplegenomes.RAST.CDS.1318.
- => rnatrans in the cytosol. RNA transcription, encoded by Vibrionaceae_NWS_MAG_00017__testmultiplegenomes.RAST.CDS.1851 and (Vibrionaceae_NWS_MAG_00017__testmultiplegenomes.RAST.CDS.125 or Vibrionaceae_NWS_MAG_00017__testmultiplegenomes.RAST.CDS.126 or Vibrionaceae_NWS_MAG_00017__testmultiplegenomes.RAST.CDS.2971 or Vibrionaceae_NWS_MAG_00017__testmultiplegenomes.RAST.CDS.64 or Vibrionaceae_NWS_MAG_00017__testmultiplegenomes.RAST.CDS.1300) and Vibrionaceae_NWS_MAG_00017__testmultiplegenomes.RAST.CDS.1881 and Vibrionaceae_NWS_MAG_00017__testmultiplegenomes.RAST.CDS.1529 and (Vibrionaceae_NWS_MAG_00017__testmultiplegenomes.RAST.CDS.64 or Vibrionaceae_NWS_MAG_00017__testmultiplegenomes.RAST.CDS.2971 or Vibrionaceae_NWS_MAG_00017__testmultiplegenomes.RAST.CDS.1300 or Vibrionaceae_NWS_MAG_00017__testmultiplegenomes.RAST.CDS.125 or Vibrionaceae_NWS_MAG_00017__testmultiplegenomes.RAST.CDS.126).
- Ammonium + Glyoxylate => H2O + imogly in the cytosol. RXN 13329c, encoded by unknown gene.
- NADP+ + Reduced riboflavin <=> 2 H+ + Riboflavin + NADPH in the cytosol. reduced riboflavin NADP plus oxidoreductase (EC 1.5.1.30, 1.5.1.41), encoded by Vibrionaceae_NWS_MAG_00017__testmultiplegenomes.RAST.CDS.2037.
- 2 H+ + Riboflavin + NADH <=> NAD+ + Reduced riboflavin in the cytosol. reduced riboflavin NAD plus oxidoreductase (EC 1.5.1.30, 1.5.1.41), encoded by Vibrionaceae_NWS_MAG_00017__testmultiplegenomes.RAST.CDS.2037.
- ATP + Bicarbonate + Holocarboxylase (biotin covalent bound to Lys residue of apoC) => H+ + ADP + Phosphate + Apocarboxylase (Lys residue) in the cytosol. biotin carboxyl carrier protein carbon dioxide ligase ADP forming (EC 6.3.4.14), encoded by Vibrionaceae_NWS_MAG_00017__testmultiplegenomes.RAST.CDS.2314 and Vibrionaceae_NWS_MAG_00017__testmultiplegenomes.RAST.CDS.2303 and (Vibrionaceae_NWS_MAG_00017__testmultiplegenomes.RAST.CDS.2517 or Vibrionaceae_NWS_MAG_00017__testmultiplegenomes.RAST.CDS.2313).
- Acetyl-CoA + Apocarboxylase (Lys residue) => Malonyl CoA + Holocarboxylase (biotin covalent bound to Lys residue of apoC) in the cytosol. Acetyl CoA carbon dioxide ligase ADP forming (EC 6.4.1.2), encoded by Vibrionaceae_NWS_MAG_00017__testmultiplegenomes.RAST.CDS.2215 and Vibrionaceae_NWS_MAG_00017__testmultiplegenomes.RAST.CDS.2492.